Butanoate metabolism in Bartonella henselae (strain ATCC 49882 / Houston 1)
Subsystem of Path2Models BMID000000140845, a genome-scale metabolic model of Bartonella henselae (strain ATCC 49882 / Houston 1). It holds 4 reactions and 10 genes.
The model assigns no subsystems; reactions are grouped by the KEGG pathway of their KEGG reaction, so a group may be only a fragment of its pathway. Arrows are two-way because the pipeline did not curate directions.

1. Succinate:ubiquinone oxidoreductase (MNXR35686_i), EC 1.3.5.1
   succinate(2-) + Ubiquinone <=> Ubiquinol + fumarate(2-)  (intracellular)
   Genes: BH15770 or BH15780 or BH15790 or BH15800

2. pyruvate:pyruvate acetaldehydetransferase (decarboxylating) (MNXR392_i), EC 2.2.1.6, 4.1.3.18
   H(+) + 2 pyruvate <=> CO(2) + 2-acetyllactate  (intracellular)
   Genes: BH10920

3. pyruvate:ferredoxin 2-oxidoreductase (CoA-acetylating) (MNXR56605_i), EC 1.2.7.-, 1.2.7.1
   H(+) + CO(2) + reduced ferredoxin + acetyl-CoA(4-) <=> CoA + oxidized ferredoxin + pyruvate  (intracellular)
   Genes: BH05750 or BH05760 or BH05770 or BH05780 or BH16520

4. Acetyl-CoA:formate C-acetyltransferase (MNXR4175_i), EC 1.97.1.4, 2.3.1.54
   CoA + pyruvate <=> acetyl-CoA(4-) + formate  (intracellular)
   Genes: BH05750 or BH05760 or BH05770 or BH05780 or BH16520